Fatty Acid Degradation in Cloacibacterium normanense DSM 15886
Subsystem of EMBL GEMs Cloacibacterium normanense DSM 15886, a genome-scale metabolic model of Cloacibacterium normanense DSM 15886. It holds 3 reactions and 4 genes.
The model file names no subsystems; reactions are grouped by the subsystem or pathway that their identifiers have in BiGG, VMH, KEGG or MetaCyc, so a group may be only a fragment of its pathway.

reaction | equation | compartment | EC | gene rule | PMID
Acyl-CoA dehydrogenase (butanoyl-CoA) | Crotonoyl-CoA + H+ + Nicotinamide adenine dinucleotide - reduced => Butanoyl-CoA + Nicotinamide adenine dinucleotide | cytosol | 1.3.99.2 | EB819_RS04810 or EB819_RS04925 or EB819_RS05645 | -
Acyl-CoA dehydrogenase (hexanoyl-CoA) | H+ + Trans-Hex-2-enoyl-CoA + Nicotinamide adenine dinucleotide - reduced => Hexanoyl-CoA (n-C6:0CoA) + Nicotinamide adenine dinucleotide | cytosol | 1.3.1.44 | EB819_RS04810 | -
Fatty acid  CoA ligase  tetradecanoate | ATP + Coenzyme A + Tetradecanoate (n-C14:0) => AMP + Diphosphate + Tetradecanoyl-CoA (n-C14:0CoA) | cytosol | - | EB819_RS09700 | -

Genes: EB819_RS04810, EB819_RS04925, EB819_RS05645, EB819_RS09700